# Cardiolipin Biosynthesis CL(14:0/17:0/18:2(9Z,11Z)/a-21:0) (SMP0200348)

Organism: Homo sapiens
Category: Metabolite Pathway / Metabolic

## Description
Cardiolipin (CL) is an important component of the inner mitochondrial membrane where it constitutes about 20% of the total lipid composition. It is essential for the optimal function of numerous enzymes that are involved in mitochondrial energy metabolism (Wikipedia). Cardiolipin biosynthesis occurs mainly in the mitochondria, but there also exists an alternative synthesis route for CDP-diacylglycerol that takes place in the endoplasmic reticulum. This second route may supplement this pathway. All membrane-localized enzymes are coloured dark green in the image. First, dihydroxyacetone phosphate (or glycerone phosphate) from glycolysis is used by the cytosolic enzyme glycerol-3-phosphate dehydrogenase [NAD(+)] to synthesize sn-glycerol 3-phosphate. Second, the mitochondrial outer membrane enzyme glycerol-3-phosphate acyltransferase esterifies an acyl-group to the sn-1 position of sn-glycerol 3-phosphate to form 1-acyl-sn-glycerol 3-phosphate (lysophosphatidic acid or LPA). Third, the enzyme 1-acyl-sn-glycerol-3-phosphate acyltransferase converts LPA into phosphatidic acid (PA or 1,2-diacyl-sn-glycerol 3-phosphate) by esterifying an acyl-group to the sn-2 position of the glycerol backbone. PA is then transferred to the inner mitochondrial membrane to continue cardiolipin synthesis. Fourth, magnesium-dependent phosphatidate cytidylyltransferase catalyzes the conversion of PA into CDP-diacylglycerol. Fifth, CDP-diacylglycerol--glycerol-3-phosphate 3-phosphatidyltransferase synthesizes phosphatidylglycerophosphate (PGP). Sixth, phosphatidylglycerophosphatase and protein-tyrosine phosphatase dephosphorylates PGP to form phosphatidylglycerol (PG). Last, cardiolipin synthase catalyzes the synthesis of cardiolipin by transferring a phosphatidyl group from a second CDP-diacylglycerol to PG. It requires a divalent metal cation cofactor.

## Proteins
Glycerol-3-phosphate dehydrogenase [NAD(+)], cytoplasmic (GPD1, P21695); 1-Acyl-sn-glycerol-3-phosphate acyltransferase epsilon (AGPAT5, Q9NUQ2); Phosphatidate cytidylyltransferase 2 (CDS2, O95674); CDP-diacylglycerol--glycerol-3-phosphate 3-phosphatidyltransferase, mitochondrial (PGS1, Q32NB8); Phosphatidylglycerophosphatase and protein-tyrosine phosphatase 1 (PTPMT1, Q8WUK0); Cardiolipin synthase (CRLS1, Q9UJA2); Glycerol-3-phosphate acyltransferase

## Genes in the diagram
GPAM

## Metabolites
CDP-DG(18:2(9Z,11Z)/a-21:0); Coenzyme A; Cytidine monophosphate; Cytidine triphosphate; Dihydroxyacetone phosphate; Glycerol 3-phosphate; Heptadecanoyl-CoA; Hydrogen Ion; LysoPA(14:0/0:0); NAD; NADH; PG(16:0/16:0); PGP(14:0/17:0); Phosphate; Pyrophosphate; Tetradecanoyl-CoA ; Water

## Reactions among these elements
1. Dihydroxyacetone phosphate + NADH => Glycerol 3-phosphate + NAD; catalysed by Glycerol-3-phosphate dehydrogenase [NAD(+)], cytoplasmic (GPD1)
2. Tetradecanoyl-CoA  + Glycerol 3-phosphate => Coenzyme A + LysoPA(14:0/0:0); catalysed by Glycerol-3-phosphate acyltransferase (GPAM), glycerol-3-phosphate acyltransferase

## References
PMID 16678169, PMID 21173190, PMID 22409430, PMID 16460752, PMID 24549054, PMID 7772607, PMID 14702039, PMID 17974005